# Phosphatidylethanolamine Biosynthesis PE(22:0/20:3(5Z,8Z,11Z)) (SMP0150740, PW152409)

Organism: Bos taurus
Category: Metabolite Pathway / Metabolic
Propagated by homology from SMP0015650

## Summary
Phosphatidylethanolamines (PE) are a class of phospholipids that incorporate a phosphoric acid headgroup into a diacylglycerol backbone. They are the second most abundant phospholipid in eukaryotic cell membranes, and contrary to phosphatidylcholine, it is concentrated with phosphatidylserine in the cell membrane's inner leaflet. In Homo sapiens, there exist two phosphatidylethanolamine biosynthesis pathways. In the visualization, all enzymes that are dark green in colour are membrane-localized. The first pathway synthesizes phosphatidylethanolamine from ethanolamine via the Kennedy pathway. First, the cytosol-localized enzyme choline/ethanolamine kinase catalyzes the conversion of choline into phosphocholine. Second, choline-phosphate cytidylyltransferase, localized to the endoplasmic reticulum membrane, catalyzes the conversion of phosphocholine to CDP-choline. Last, choline/ethanolaminephosphotransferase catalyzes phosphatidylcholine biosynthesis from CDP-choline. It requires either magnesium or manganese ions as cofactors. Phosphatidylethanolamine is also synthesized from phosphatidylserine at the mitochondrial inner membrane by phosphatidylserine decarboxylase. Phosphatidylserine, itself, is synthesized using a base-exchange reaction with phosphatidylcholine. This reaction is catalyzed by phosphatidylserine synthase which is located in the endoplasmic reticulum membrane.

## Reactions among these elements
1. Ethanolamine + Adenosine triphosphate => O-Phosphoethanolamine + Adenosine diphosphate + Hydrogen Ion; catalyst: Choline/ethanolamine kinase
2. Cytidine triphosphate + O-Phosphoethanolamine => Pyrophosphate + CDP-ethanolamine; catalyst: Ethanolamine-phosphate cytidylyltransferase (PCYT2)
3. CDP-ethanolamine + DG(22:0/20:3(5Z,8Z,11Z)/0:0) => Cytidine monophosphate + PE(22:0/20:3(5Z,8Z,11Z)); catalyst: Choline/ethanolaminephosphotransferase
4. PC(22:0/20:3(5Z,8Z,11Z)) + L-Serine => Choline + PS(22:0/20:3(5Z,8Z,11Z)); catalyst: Phosphatidylserine synthase
5. PS(22:0/20:3(5Z,8Z,11Z)) => PE(22:0/20:3(5Z,8Z,11Z)) + Carbon dioxide; catalyst: Phosphatidylserine decarboxylase

## Proteins
Ethanolamine-phosphate cytidylyltransferase (PCYT2, Q5EA75)

## Metabolites
Adenosine diphosphate; Adenosine triphosphate; Carbon dioxide; CDP-ethanolamine; Choline; Cytidine monophosphate; Cytidine triphosphate; DG(22:0/20:3(5Z,8Z,11Z)/0:0); Ethanolamine; Hydrogen Ion; L-Serine; O-Phosphoethanolamine; PC(22:0/20:3(5Z,8Z,11Z)); PE(22:0/20:3(5Z,8Z,11Z)); Phosphatidylcholine; PS(22:0/20:3(5Z,8Z,11Z)); Pyrophosphate

## References
PMID 19393038, PMID 16305752, PMID 6859873